407148.6 (emmamglass/Bacterial_Pathogens_GENRE_Database): Reactions with no subsystem
Organism: Campylobacter jejuni subsp. jejuni 81116
131 reactions and 119 genes.
Identifiers like wen:wHa_01880 are KEGG genes, often of other species, which seem to stand in for this genome's matching genes.

1. Pled, EC 2.7.7.65
   2 GTP <=> cdiGMP + 2 PPi + 2 H+  (cytosol)
   Genes: wen:wHa_01880 or swo:Swol_0600 or lsd:EMK97_18055 or mzi:HWN40_06070 or drm:Dred_1554 or micg:GJV80_17860 or tjr:TherJR_1765 or mpur:MARPU_11275 or slac:SKTS_23530 or had:CDV25_03565 or hmr:Hipma_0333 or gtl:EP073_05690 or caby:Cabys_1654 or paco:AACT_2886

2. Phosphodiesterase (Misleading), EC 3.1.4.52
   H2O + cdiGMP <=> 5'-Phosphoguanylyl(3'->5')guanosine + H+  (cytosol)
   Genes: amac:MASE_09290 or sks:FCN78_13890 or mad:HP15_p187g91 or psm:PSM_A1198 or amal:I607_15875 or scot:HBA18_16695

3. Histidinol dehydrogenase, EC 1.1.1.23
   H2O + 2 NAD + L-Histidinol <=> 2 NADH + 3 H+ + L-Histidine  (cytosol)
   Genes: tpi:TREPR_3204 or cju:C8J_1500

4. Protein Synthesis C
   1.527 L-Glutamate + 0.044 Glycine + 1.153 L-Alanine + 5.7e-05 L-Lysine + 0.414 L-Aspartate + 0.096 L-Arginine + 0.612 L-Serine + 0.123 L-Methionine + 0.004 L-Tryptophan + 0.313 L-Phenylalanine + 0.244 L-Tyrosine + 1.509 L-Leucine + 0.091 L-Histidine + 0.762 L-Proline + 0.249 L-Valine + 0.175 L-Threonine + 0.464 L-Isoleucine + 0.031 L-Cystine <=> Protein  (cytosol)

5. L-Leucyl-tRNA:protein leucyltransferase, EC 2.3.2.6
   Protein + L-Leucyl-tRNA <=> L-Leucyl-protein + tRNA  (cytosol)
   Genes: cjj:CJJ81176_1127

6. protein synthesis reaction
   4.2 ATP + 0.05 L-Lysyl-tRNA + 0.13 L-Alanyl-tRNA + 0.07 L-Leucyl-tRNA + 0.03 L-Arginyl-tRNA + 0.04 Gln-tRNA(Gln) + 0.2 Glycyl-tRNA(Gly) + 0.02 L-Methionyl-tRNA + 0.04 L-Seryl-tRNA(Ser) + 0.08 L-Valyl-tRNA(Val) + 0.04 L-Prolyl-tRNA(Pro) + 0.02 L-Tyrosyl-tRNA(Tyr) + 0.04 L-Aspartyl-tRNA(Asp) + 0.04 L-Glutamyl-tRNA-Glu + 0.01 L-Histidyl-tRNA(His) + 0.05 L-Threonyl-tRNA(Thr) + 0.02 L-Cysteinyl-tRNA(Cys) + 0.05 L-Isoleucyl-tRNA(Ile) + 0.04 Asn-tRNA(Asn) + 0.02 L-Phenylalanyl-tRNA(Phe) + 0.01 L-Tryptophanyl-tRNA(Trp) <=> 0.04 tRNA(Asn) + 4.2 ADP + 4.2 Phosphate + 0.0988 Protein + 0.02 tRNA(Tyr) + 0.13 tRNA(Ala) + 0.03 tRNA(Arg) + 0.04 tRNA(Asp) + 0.02 tRNA(Cys) + 0.04 tRNA(Gln) + 0.04 tRNA-Glu + 0.2 tRNA(Gly) + 0.01 tRNA(His) + 0.05 tRNA(Ile) + 0.07 tRNA(Leu) + 0.05 tRNA(Lys) + 0.02 tRNA(Met) + 0.02 tRNA(Phe) + 0.04 tRNA(Pro) + 0.04 tRNA(Ser) + 0.05 tRNA(Thr) + 0.01 tRNA(Trp) + 0.08 tRNA(Val)  (cytosol)

7. rxn05787
   Protein <=> L-Glutamyl-tRNA-Glu  (cytosol)

8. Glutamyl-tRNA synthetase, mitochondrial
   ATP + L-Glutamate <=> PPi + AMP + L-Glutamyl-tRNA-Glu  (cytosol)

9. L Glutamate Trna Glu Ligase Amp Forming
   33 ATP + 26 L-Glutamate + 12 tRNA-Glu <=> 22 PPi + 43 AMP + 39 H+ + 6 L-Glutamyl-tRNA-Glu  (cytosol)

10. Protein synthesis (B. subtilis)
   0.4928 L-Glutamate + 0.7723 Glycine + 0.5051 L-Alanine + 0.6114 L-Lysine + 0.2801 L-Aspartate + 0.3653 L-Arginine + 0.4928 L-Glutamine + 0.4091 L-Serine + 0.2145 L-Methionine + 0.1028 L-Tryptophan + 0.3329 L-Phenylalanine + 0.2097 L-Tyrosine + 0.1073 L-Cysteine + 0.6555 L-Leucine + 0.1546 L-Histidine + 0.3041 L-Proline + 0.2801 L-Asparagine + 0.5807 L-Valine + 0.3526 L-Threonine + 0.5107 L-Isoleucine <=> Protein  (cytosol)

11. Protein biosynthesis
   0.5 L-Alanine + 0.25 L-Arginine + 0.5 L-Asparagine + 0.5 L-Aspartate + 0.05 L-Cysteine + 0.25 L-Glutamine + 0.5 L-Glutamate + 0.5 Glycine + 0.05 L-Histidine + 0.5 L-Isoleucine + 0.5 L-Leucine + 0.5 L-Lysine + 0.25 L-Methionine + 0.5 L-Phenylalanine + 0.25 L-Proline + 0.5 L-Serine + 0.5 L-Threonine + 0.05 L-Tryptophan + 0.25 L-Tyrosine + 0.5 L-Valine + H2O + 20 ATP => Protein biosynthesis + 20 ADP + 20 Phosphate  (cytosol)

12. Biomass Reaction
   0.4 Protein biosynthesis + 0.15 RNA transcription + 0.05 DNA replication + 0.05 Lipid + 0.2 Cofactor Pool + 20 H2O + 20 ATP => Biomass + 20 ADP + 20 Phosphate  (cytosol)

13. Udp Glucose Nad 6 Oxidoreductase
   UDP-glucose + H2O + NAD => UDPglucuronate + NADH + 4 H+  (cytosol)
   Genes: cju:C8J_1345

14. Alpha-D-Glucuronate:N-Acetyl-Beta-D-Galactosaminyl-(1->4)-Beta-D-Glucuronosyl-Proteoglycan 3-Beta-Glucuronosyltransferase, EC 2.4.1.226
   N-Acetyl-beta-D-galactosaminyl-(1->4)-beta-D- glucuronosylproteoglycan + UDPglucuronate <=> beta-D-Glucuronosyl-(1->3)-N-acetyl-beta-D-galactosaminyl-(1->4)- beta-D-glucuronosylproteoglycan + UDP  (cytosol)
   Genes: fbl:Fbal_0446

15. dTDPglucose 4-epimerase, EC 5.1.3.2
   dTDPglucose <=> dTDP-galactose  (cytosol)
   Genes: cju:C8J_1071 or cju:C8J_1344

16. N-Acetylmuramoyl-Ala amidohydrolase, EC 3.5.1.28
   N-Acetylmuramoyl-Ala + H2O <=> N-Acetyl-D-muramoate + L-Alanine  (cytosol)
   Genes: roc:HF520_02550 or thet:F1847_00260 or cju:C8J_1213

17. acyl-ACP:sn-glycerol-3-phosphate 1-O-acyltransferase, EC 2.3.1.15
   Acyl-[acyl-carrier protein] + Glycerol-3-phosphate <=> ACP + 1-Acyl-sn-glycerol 3-phosphate  (cytosol)
   Genes: cju:C8J_0334 or cju:C8J_0306

18. acyl-ACP:1-acyl-sn-glycerol-3-phosphate 2-O-acyltransferase, EC 2.3.1.51
   1-Acyl-sn-glycerol 3-phosphate + Acyl-[acyl-carrier protein] <=> 1,2-diacyl-sn-glycerol 3-phosphate + ACP  (cytosol)
   Genes: cju:C8J_0480

19. Phosphatidic acid synthase (Ecoli)
   0.14 Hexadecenoyl-ACP + Glycerol-3-phosphate + 0.04 Myristoyl-ACP + Octadecenoyl-ACP + 0.72 Palmitoyl-ACP + 0.1 Tetradecenoyl-ACP <=> 1,2-diacyl-sn-glycerol 3-phosphate + 2 ACP  (cytosol)

20. glycoprotein-phosphatidylinositol phosphatidohydrolase, EC 3.1.4.50
   H2O <=> 1,2-diacyl-sn-glycerol 3-phosphate  (cytosol)

21. rxn45209_c
   ocdca + ATP + ACP <=> PPi + AMP  (cytosol)

22. glycerol-3-phosphate acyltransferase (C14:0), EC 2.3.1.15
   Glycerol-3-phosphate + Myristoyl-ACP <=> 1-tetradecanoyl-sn-glycerol 3-phosphate + ACP  (cytosol)

23. fatty-acyl-ACP synthase (n-C14:1ACP), mitochondrial
   3 NADPH + O2 + 2 H+ + Dodecanoyl-ACP + Malonyl-acyl-carrierprotein- <=> Tetradecenoyl-ACP + 3 H2O + 3 NADP + CO2 + ACP  (cytosol)

24. 1-tetradecanoyl-sn-glycerol 3-phosphate O-acyltransferase (n-C14:0), EC 2.3.1.51
   1-tetradecanoyl-sn-glycerol 3-phosphate + H+ + Myristoyl-ACP <=> 1,2-ditetradecanoyl-sn-glycerol 3-phosphate + ACP  (cytosol)

25. Butyryl [Acyl Carrier Protein] Malonyl [Acyl Carrier Protein] C Acyltransferase Decarboxylating
   18 H+ + 15 Butyryl-ACP + 4 Malonyl-acyl-carrierprotein- <=> 4 CO2 + 4 3-Oxohexanoyl-[acp] + 15 ACP  (cytosol)

26. rxn11310
   15 NADPH + 15 H+ + 8 Malonyl-acyl-carrierprotein- + Acyl-[acyl-carrier protein] <=> Octadecenoyl-ACP + 8 H2O + 15 NADP + 8 CO2 + 8 ACP  (cytosol)

27. fatty-acyl-ACP synthase (n-C16:0ACP), mitochondrial
   2 NADPH + H+ + Myristoyl-ACP + Malonyl-acyl-carrierprotein- <=> Palmitoyl-ACP + H2O + 2 NADP + CO2 + ACP  (cytosol)

28. fatty-acyl-ACP synthase (n-C16:1ACP), mitochondrial
   3 NADPH + O2 + 2 H+ + Myristoyl-ACP + Malonyl-acyl-carrierprotein- <=> 3 H2O + 3 NADP + CO2 + ACP + Hexadecenoyl-ACP  (cytosol)

29. diacylglycerol kinase (n-C14:0), EC 2.7.1.107
   ATP + 1,2-Diacyl-sn-glycerol ditetradecanoyl <=> ADP + 1,2-ditetradecanoyl-sn-glycerol 3-phosphate  (cytosol)

30. CDP-Diacylglycerol pyrophostatase (n-C14:0), EC 3.6.1.26
   CDP-1,2-ditetradecanoylglycerol + H2O <=> CMP + H+ + 1,2-ditetradecanoyl-sn-glycerol 3-phosphate  (cytosol)

31. L-serine:tRNASec ligase (AMP-forming), EC 6.1.1.11
   tRNA(Sec) + ATP + L-Serine <=> L-Seryl-tRNA(Sec) + 2 ADP + PPi + AMP  (cytosol)
   Genes: cju:C8J_0364

32. (FeFe)-hydrogenase, EC 1.12.7.2, 1.12.99.-
   2 Reducedferredoxin + 2 H+ <=> 2 Oxidizedferredoxin + H2  (cytosol)
   Genes: mfo:Metfor_0144 or hala:Hrd1104_02775 or atm:ANT_22050

33. 2-oxoglutarate synthase, EC 1.2.7.3
   Succinyl-CoA + CO2 + H+ + Reducedferredoxin <=> CoA + 2-Oxoglutarate + Oxidizedferredoxin  (cytosol)
   Genes: cju:C8J_0497 or cju:C8J_0499 or cjj:CJJ81176_0560 or cju:C8J_0498

34. rxn41598_c, EC 1.18.6.2
   40 H2O + 40 ATP + N2 + 12 Reduced-ferredoxins <=> 40 ADP + 40 Phosphate + 2 NH3 + 26 H+ + 3 H2 + 12 Oxidized-ferredoxins  (cytosol)

35. rxn41785_c, EC 1.17.1.11
   2 Oxidized-ferredoxins + NAD + 2 Formate <=> 2 Reduced-ferredoxins + NADH + 2 CO2 + H+  (cytosol)

36. (Deoxyribonucleotide)n:5'-phospho-(deoxyribonucleotide)m ligase (AMP-forming, NMN-forming), EC 6.5.1.2
   DNA 5'-phosphate + NAD <=> Nicotinamide ribonucleotide + DNA + AMP  (cytosol)
   Genes: cju:C8J_0548 or cju:C8J_1570 or rum:CK1_05510

37. (Deoxyribonucleotide)n:5'-phospho-(deoxyribonucleotide)m ligase (AMP-forming), EC 6.5.1.1
   DNA 5'-phosphate + ATP <=> PPi + AMP + DNA  (cytosol)
   Genes: cju:C8J_1570 or ppsy:AOC04_12150

38. Plastoquinol:oxidized-plastocyanin oxidoreductase, EC 1.10.9.1
   Plastoquinol-9 + 2 Oxidized plastocyanin <=> Plastoquinone A + 2 Reduced plastocyanin + 2 H+  (cytosol)
   Genes: gme:Gmet_1922

39. Plastoquinol:oxidized-plastocyanin oxidoreductase, EC 1.10.9.1
   Plastoquinol-1 + 2 Oxidized plastocyanin <=> Plastoquinone-1 + 2 H+ + 2 Reduced plastocyanin  (cytosol)
   Genes: gme:Gmet_1922

40. CTP: 2-C-Methyl-D-erythritol 4-phosphate cytidylyltransferase, EC 2.7.7.60
   4--cytidine5-diphospho-2-C-methyl-D-erythritol + PPi => 2-C-methyl-D-erythritol4-phosphate + ADP + CTP  (cytosol)
   Genes: cju:C8J_1508

41. CTP,CTP,ATP:tRNA cytidylyl,cytidylyl,adenylyltransferase, EC 2.7.7.72
   tRNA precursor + ATP + 2 CTP <=> tRNA with a 3' CCA end + 3 PPi  (cytosol)
   Genes: cjv:MTVDSCj20_0798

42. ATP:tRNA adenylyltransferase, EC 2.7.7.72
   tRNA with a 3' CC + ATP <=> PPi + H+ + tRNA with a 3' CCA end  (cytosol)
   Genes: cjv:MTVDSCj20_0798

43. CTP:tRNA cytidylyltransferase, EC 2.7.7.72
   CTP + tRNA precursor <=> tRNA with a 3' cytidine + PPi  (cytosol)
   Genes: cjv:MTVDSCj20_0798

44. CTP:tRNA cytidylyltransferase, EC 2.7.7.72
   CTP + tRNA with a 3' cytidine <=> tRNA with a 3' CC + PPi + H+  (cytosol)
   Genes: cjv:MTVDSCj20_0798

45. RNA transcription
   0.5 CTP + 0.5 UTP + 2 ATP + 0.5 GTP + H2O => RNA transcription + 2 ADP + 2 Phosphate + PPi  (cytosol)

46. L-lysine:[tRNA(Ile2)]-cytidine34 ligase (AMP-forming), EC 6.3.4.19
   [tRNA(Ile2)]-cytidine34 + ATP + L-Lysine <=> [tRNA(Ile2)]-lysidine34 + H2O + PPi + AMP  (cytosol)
   Genes: emt:CPZ25_009155 or cjj:CJJ81176_1446

47. Os03g0599800 protein, EC 5.4.99.30
   UDP-L-arabinofuranose <=> UDP-L-arabinose  (cytosol)
   Genes: cju:C8J_1343

48. Cellulose Synthase (Udp-Forming), EC 2.4.1.12
   UDP-glucose <=> Cellulose + UDP  (cytosol)
   Genes: vbo:CKY39_14645

49. R06200, EC 3.2.1.4, 3.2.1.91
   H2O + 2 Cellulose <=> CELB  (cytosol)
   Genes: cfus:CYFUS_007541 or mich:FJK98_21535

50. Aconitate Hydratase, Glyoxysome, EC 4.2.1.3
   Citrate <=> Isocitrate  (cytosol)
   Genes: cju:C8J_0782

51. [enzyme]-S-sulfanylcysteine:tRNA-uridine sulfurtransferase(ATP-hydrolysing), EC 2.8.1.4
   tRNA uridine + C15812 + ATP <=> tRNA containing s2U + C15811 + PPi + AMP  (cytosol)
   Genes: cju:C8J_1535 or cju:C8J_0050

52. tRNA uridine 5-carboxymethylaminomethyl modification
   5-Formyltetrahydrofolate + Glycine + AH2 + tRNA containing s2U <=> tRNA containing cnm5s2U + H2O + Tetrahydrofolate + A  (cytosol)
   Genes: hcm:HCD_00825 or hcr:X271_00604 or cju:C8J_0898 or dte:Dester_0727 or tit:Thit_2402 or cju:C8J_1132 or fbr:FBFL15_2303

53. Amp,Sulfite:Acceptor Oxidoreductase (Adenosine-5'-Phosphosulfate-Forming), EC 1.8.99.2
   A + AMP + Sulfite <=> AH2 + APS  (cytosol)
   Genes: csc:Csac_1641

54. Nitric-oxide:(acceptor) oxidoreductase, EC 1.7.2.1
   A + 2 H2O + 2 NO <=> AH2 + 2 Nitrite  (cytosol)

55. Nitrite:(acceptor) oxidoreductase, EC 1.7.99.4
   H2O + Nitrite + 2 Cytochrome c3+ <=> Nitrate + 3 H+ + 2 Cytochrome c2+  (cytosol)
   Genes: cju:C8J_0731

56. AMP,sulfite:(acceptor) oxidoreductase, EC 1.8.99.2
   2 Cytochrome c3+ + Selenite + AMP <=> 2 Cytochrome c2+ + Adenylylselenate  (cytosol)
   Genes: csc:Csac_1641

57. Cytochrome C Oxidase, EC 1.7.2.1, 1.9.3.1
   O2 + 4 H+ + 4 Cytochrome c2+ <=> 2 H2O + 4 Cytochrome c3+  (cytosol)
   Genes: hhy:Halhy_4875 or shew:CKQ84_06780

58. ATP:adenylylsulfate 3'-phosphotransferase, EC 2.7.1.25
   ATP + Adenylylselenate <=> 3'-Phosphoadenylylselenate + ADP + H+  (cytosol)
   Genes: bju:BJ6T_83700 or ave:Arcve_1017 or taz:TREAZ_1731 or pmob:HG718_01310 or cad:Curi_c25190

59. tRNA containing 5-carboxymethylaminomethyl-2-thiouridine:oxygenoxidoreductase, EC 1.5.3.-
   tRNA containing cnm5s2U + H2O + O2 <=> tRNA containing 5-aminomethyl-2-thiouridine + H2O2 + Glyoxalate  (cytosol)
   Genes: cju:C8J_1212

60. S-adenosyl-L-methionine:tRNA 5-methylaminomethyl-2-thiouridinemethyltransferase, EC 2.1.1.61
   tRNA containing 5-aminomethyl-2-thiouridine + S-Adenosyl-L-methionine <=> tRNA containing 5-methylaminomethyl-2-thiouridylate + S-Adenosyl-homocysteine + H+  (cytosol)
   Genes: cju:C8J_1212

61. precorrin-6Y C5,15-methyltransferase (decarboxylating), EC 2.1.1.132
   Cobalt-precorrin 6B + 2 S-Adenosyl-L-methionine <=> Cobalt-precorrin 8 + CO2 + 2 S-Adenosyl-homocysteine + H+  (cytosol)
   Genes: mmx:MmarC6_1451

62. S-adenosyl-L-methionine:rRNA (guanine-N2-)-methyltransferase, EC 2.1.1.171, 2.1.1.172, 2.1.1.173
   rRNA + S-Adenosyl-L-methionine <=> rRNA containing N2-methylguanine + S-Adenosyl-homocysteine  (cytosol)
   Genes: dsf:UWK_00711 or mok:Metok_0858 or fnu:FN0907 or cju:C8J_1367 or seqi:A6J79_08830 or iho:Igni_0160

63. S-Adenosyl-L-methionine:tRNA (guanine-N1-)-methyltransferase
   S-Adenosyl-L-methionine + tRNA guanine <=> tRNA containing N1-methylguanine + S-Adenosyl-homocysteine + H+  (cytosol)
   Genes: cjn:ICDCCJ07001_647

64. Phosphatidyl-N-methylethanolamine N-methyltransferase, yeast-specific
   0.01 Phosphatidyl-N-dimethylethanolamine + S-Adenosyl-L-methionine <=> S-Adenosyl-homocysteine + 0.01 Lecithin  (cytosol)

65. phosphatidylethanolamine N-methyltransferase, yeast-specific
   S-Adenosyl-L-methionine + 0.01 Phosphatidylethanolamine <=> 0.01 Phosphatidyl-N-methylethanolamine + S-Adenosyl-homocysteine  (cytosol)

66. NADH:(quinone-acceptor) oxidoreductase, EC 1.6.5.2
   Vitamin K + NADH + H+ <=> Reduced Vitamin K + NAD  (cytosol)
   Genes: meth:MBMB1_1731

67. 3'(2'),5'-BISPHOSPHATE-NUCLEOTIDASE-RXN, EC 3.1.3.7
   Adenosine 3-5-bisphosphate + H2O => Phosphate + AMP  (cytosol)
   Genes: cju:C8J_1579 or bcp:BLBCPU_438 or dal:Dalk_2742

68. Acylphosphatase, EC 3.6.1.7
   1,3-Bisphospho-D-glycerate + H2O => Phosphate + H+ + 3-Phosphoglycerate  (cytosol)
   Genes: laca:LAC1533_1324

69. 4-(phosphonooxy)threonine:NAD oxidoreductase, EC 1.1.1.262
   NAD + 4-(Phosphonooxy)-threonine => NADH + CO2 + 3-Amino-2-oxopropyl phosphate  (cytosol)
   Genes: cju:C8J_1182 or rhj:HZY79_12550

70. 3-octaprenyl-4-hydroxybenzoate carboxy-lyase, EC 4.1.1.-
   2-Octaprenylphenol + CO2 => 3-Octaprenyl-4-hydroxybenzoate + ADP  (cytosol)
   Genes: cju:C8J_0719 or cju:C8J_0507

71. Dolichyl-Diphosphooligosaccharide:Protein-L-Asparagine Oligopolysaccharidotransferase, EC 2.4.1.119, 2.4.99.18
   Protein asparagine + Oligosaccharide-PP-Dol <=> Glycoprotein with the oligosaccharide chain attached by N-glycosyl linkage to protein L-asparagine + Dolichyl diphosphate  (cytosol)
   Genes: wsu:WS0043 or taa:NMY3_00408

72. (S)-2-Acetolactate pyruvate-lyase (carboxylating), EC 2.2.1.6
   2-Hydroxyethyl-ThPP + Pyruvate <=> (2S)-2-hydroxy-2-methyl-3-oxobutanoate + TPP  (cytosol)
   Genes: cju:C8J_0536 or cje:Cj0575

73. (S)-2-Aceto-2-hydroxybutanoate pyruvate-lyase (carboxylating), EC 2.2.1.6
   2-Oxobutyrate + 2-Hydroxyethyl-ThPP <=> 2-Aceto-2-hydroxybutanoate + TPP  (cytosol)
   Genes: cju:C8J_0536 or cje:Cj0575

74. 2-Acetolactate pyruvate-lyase (carboxylating), EC 2.2.1.6
   Pyruvate + 2-Hydroxyethyl-ThPP <=> TPP + ALCTT  (cytosol)
   Genes: cju:C8J_0536 or cje:Cj0575

75. Atp:L-Selenomethione S-Adenosyltransferase, EC 2.5.1.6
   H2O + ATP + Selenomethionine <=> Se-Adenosylselenomethionine + Phosphate + PPi + H+  (cytosol)
   Genes: cjx:BN867_10880

76. ATP:N-acetyl-D-glucosamine 1-phosphotransferase, EC 2.7.1.162
   N-Acetyl-beta-D-glucosamine + ATP <=> 2-acetamido-2-deoxy-1-O-phosphonato-alpha-D-glucopyranose + ADP + H+  (cytosol)
   Genes: ara:Arad_0037

77. tRNA-guanine:queuine tRNA-ribosyltransferase, EC 2.4.2.29
   tRNA guanine + Base Q <=> tRNA queuine + Guanine  (cytosol)
   Genes: psf:PSE_3210 or cju:C8J_0947

78. 3-Methyl-2-Oxobutanoate:Lipoamide Oxidoreductase(Decarboxylating And Acceptor-2-Methylpropanoylating), EC 1.2.4.4
   H+ + 3-Methyl-2-oxobutanoate + Lipoamide => S-(2-Methylpropionyl)-dihydrolipoamide + CO2  (cytosol)
   Genes: nba:CUN60_05185

79. 2-oxoisovalerate dehydrogenase, putative / 3-methyl-2-oxobutanoate dehydrogenase, putative / branched-chain alpha-keto acid dehydrogenase E1 alpha subunit, putative, EC 1.2.4.4
   2-Oxo-3-methylvalerate + H+ + Lipoamide <=> S-(2-Methylbutanoyl)-dihydrolipoamide + CO2  (cytosol)
   Genes: nba:CUN60_05185

80. 4-Methyl-2-Oxopentanoate:[Dihydrolipoyllysine-Residue (2-Methylpropanoyl)Transferase] Lipoyllysine 2-Oxidoreductase (Decarboxylating, Acceptor-2-Methylpropanoylating), EC 1.2.4.4
   4MOP + Lipoamide <=> S-(3-Methylbutanoyl)-dihydrolipoamide-E + CO2  (cytosol)
   Genes: nba:CUN60_05185

81. Monocarboxylic acid amide amidohydrolase, EC 3.5.1.4
   Monocarboxylic acid amide + H2O <=> NH3 + Carboxylic acid  (cytosol)
   Genes: lagg:B0E33_10030 or vei:Veis_0353

82. 1.3.1.10-RXN, EC 1.3.1.104, 1.3.1.39
   NADP + Acyl-[acyl-carrier protein] <=> trans-2,3-Dehydroacyl-[acyl-carrier protein] + NADPH + H+  (cytosol)
   Genes: cju:C8J_1314

83. Udp-N-Acetyl-D-Galactosamine:D-Glucuronyl-N-Acetyl-1,3-Beta-D-Galactosaminylproteoglycan Beta-1,4-N-Acetylgalactosaminyltransferase, EC 2.4.1.175
   D-Glucuronyl-N-acetyl-1,3-beta-D-galactosaminylproteoglycan + UDP-N-acetyl-D-galactosamine <=> N-Acetyl-beta-D-galactosaminyl-1,4-beta-D-glucuronyl-N-acetyl-1,3- beta-D-galactosaminylproteoglycan + UDP  (cytosol)
   Genes: fbl:Fbal_0446

84. Hydrogen Sulfide Nadp Oxidoreductase
   3 H2O + NADP + H2S <=> NADPH + 5 H+ + Sulfite  (cytosol)
   Genes: mdr:MDOR_23490

85. O3-Acetyl-L-serine acetate-lyase (adding hydrogen sulfide), EC 2.5.1.47, 2.5.1.49
   H2S2O3 + O-Acetyl-L-serine + trdrd <=> Acetate + H+ + Sulfite + L-Cysteine + trdox  (cytosol)
   Genes: cju:C8J_0848

86. rxn11118
   2 L-Cysteine => 2 H+ + L-Cystine  (cytosol)

87. biotin synthase (ala-L producing)
   L-Cysteine + Dethiobiotin => L-Alanine + 2 H+ + BIOT  (cytosol)

88. Cofactor Pool
   0.005 BIOT + 0.005 PAN + 0.005 Pyridoxol + 0.005 Folate + 0.005 Nicotinamide + 0.005 ABEE + 0.005 Riboflavin + 0.005 Thiamin + 0.005 Co2+ + 0.005 Mn2+ + 0.005 Mg + 0.005 Na+ + 0.005 Ca2+ + 0.005 Fe2+ + 0.005 K+ + 0.005 Cl- + 0.005 Acetyl-CoA + 0.0005 CoA + 0.0005 FAD + 0.005 NAD + 0.005 NADH + 0.005 NADP + 0.005 NADPH + 0.005 ATP + 0.005 ADP + 0.5 Phosphate + 0.005 PPi + 0.005 GTP + 0.005 GDP => Cofactor Pool  (cytosol)

89. biotin-synthase--ala-L-producing
   2 S-Adenosyl-L-methionine + L-Cysteine + Dethiobiotin => L-Alanine + 2 L-Methionine + BIOT + 2 Deoxyadenosine  (cytosol)

90. rxn47121_c
   UTP + Deoxyadenosine <=> UDP + H+ + dAMP  (cytosol)

91. UDP-glucose:ditrans,octacis-undecaprenyl-phosphate glucose phosphotransferase, EC 2.7.8.31
   (2Z,6Z,10Z,14Z,18Z,22Z,26Z,30Z,34E,38E)-3,7,11,15,19,23,27,31,35,39,43-undecamethyltetratetraconta-2,6,10,14,18,22,26,30,34,38,42-undecaen-1-yl phosphate + UDP-glucose <=> alpha-D-Glucopyranosyl-diphospho-ditrans,octacis-undecaprenol + UMP  (cytosol)
   Genes: bic:LMTR13_09660

92. L-1-Pyrroline-3-hydroxy-5-carboxylate:NAD+ oxidoreductase, EC 1.5.1.12
   2 H2O + NAD + 3-Hydroxy-L-1-pyrroline-5-carboxylate => NADH + ADP + (2S,4R)-2-amino-4-hydroxypentanedioate  (cytosol)
   Genes: cju:C8J_1406

93. L-1-Pyrroline-3-hydroxy-5-carboxylate:NADP+ oxidoreductase, EC 1.5.1.12
   2 H2O + NADP + 3-Hydroxy-L-1-pyrroline-5-carboxylate => NADPH + ADP + (2S,4R)-2-amino-4-hydroxypentanedioate  (cytosol)
   Genes: cju:C8J_1406

94. Starch Synthase, EC 2.4.1.21
   ADPglucose <=> Amylose + ADP  (cytosol)
   Genes: tki:TKV_c02260 or hor:Hore_06940

95. RXN0-5181
   H2O + 6 Amylose <=> Maltohexaose  (cytosol)

96. Malate Oxidase, EC 1.1.3.3
   O2 + L-Malate => H2O2 + Oxaloacetate  (cytosol)
   Genes: cju:C8J_0368

97. R08589_c
   14 1,4-Dihydroxy-6-naphthoate + 25 H+ => 12 Cyclic de-hypoxanthine futalosine  (cytosol)
   Genes: cju:C8J_1575

98. rxn03282, EC 1.1.1.1
   5beta-Cholestane-3alpha,7alpha,26-triol + NAD <=> 3alpha,7alpha-Dihydroxy-5beta-cholestan-26-al + NADH + H+  (cytosol)
   Genes: afc:AFAEC_0067

99. Methanol Hydrogen Peroxide Oxidoreductase, EC 1.11.1.21, 1.11.1.6, 1.11.1.7
   H2O2 + Methanol => Formaldehyde + 2 H2O  (cytosol)
   Genes: cju:C8J_1303

100. R05511_c, EC 3.1.1.45
   cis-2-Chlorodienelactone + H2O => 2-Chloromaleylacetate + ADP  (cytosol)
   Genes: xba:C7S18_18470

101. (5-L-Glutamyl)-Peptide:Se-Methylselenocysteine 5-Glutamyltransferase, EC 2.3.2.2
   Se-Methylselenocysteine + (5-L-Glutamyl)-peptide <=> 5-L-Glutamyl-Se-methylselenocysteine + Peptide  (cytosol)
   Genes: cju:C8J_0033

102. gamma-glutamyltranspeptidase family protein, EC 2.3.2.2
   Leukotriene C4 + H2O <=> LTD4 + 2-Aminoglutaric acid  (cytosol)
   Genes: cju:C8J_0033

103. Gamma Glutamyl Beta Aminopropiononitrile Amidohydrolase
   2-Aminoglutaric acid + H+ + L-3-Cyanoalanine => gamma-Glutamyl-3-aminopropiononitrile + H2O + CO2  (cytosol)
   Genes: cju:C8J_0033

104. Acetaldehyde oxime hydro-lyase, EC 4.99.1.5
   Aldoxime <=> H2O + R-CN  (cytosol)
   Genes: noh:G5V57_16060

105. rxn06477
   Cycloartenol <=> Zymosterol  (cytosol)

106. rxn03190, EC 1.1.1.170, 1.1.1.270, 1.14.13.72
   2 CO2 + Zymosterol => 6 NADPH + 6 O2 + 6 H+  (cytosol)

107. protoporphyrinogen oxidase (anaerobic), EC 1.3.3.4
   3 Fumarate + ProtoporphyrinogenIX <=> 3 Succinate + Protoporphyrin  (cytosol)

108. Ferrochelatase, mitochondrial
   Protoporphyrin <=> Heme  (cytosol)

109. Phosphatidylglycerol synthase (n-C16:0), EC 2.7.8.5
   CDP-1,2-dihexadecanoylglycerol + Glycerol-3-phosphate <=> Phosphatidylglycerophosphate dihexadecanoyl + CMP  (cytosol)

110. Lipid composition
   0.005 Phosphatidylglycerophosphate ditetradecanoyl + 0.005 Diglucosyl-1,2 dimyristoylglycerol + 0.005 Phosphatidylglycerophosphate dihexadecanoyl + 0.005 Phosphatidylglycerol dioctadecanoyl + 0.005 Diglucosyl-1,2 dipalmitoylglycerol + 0.005 Monoglucosyl-1,2 dipalmitoylglycerol + 0.005 Monoglucosyl-1,2 dimyristoylglycerol => Lipid  (cytosol)

111. Pyridoxal 5'-Phosphate Synthase (Glutamine Hydrolyzing), EC 4.3.3.6
   NH3 + ribose-5-phosphate + Glyceraldehyde3-phosphate => 4 H2O + Phosphate + Pyridoxal phosphate + H+  (cytosol)

112. Sodium Pump, EC 3.6.3.9, 7.2.2.l
   H2O [extracellular] + 2 K+ [extracellular] + 3 Na+ [extracellular] + ATP [cytosol] <=> 2 K+ [cytosol] + 3 Na+ [cytosol] + ADP [cytosol] + Phosphate [cytosol] + H+ [cytosol]

113. Dihydroxy-acid dehydratase, mitochondrial
   3-Methyl-2-oxobutanoate => 2-Oxo-3-hydroxyisovalerate  (cytosol)

114. myristoyl-UDP-glucosyltransferase (monoglucosyl)
   1,2-Diacyl-sn-glycerol ditetradecanoyl + UDP-glucose <=> Monoglucosyl-1,2 dimyristoylglycerol + UDP  (cytosol)

115. myristoyl-UDP-glucosyltransferase (diglucosyl)
   UDP-glucose + Monoglucosyl-1,2 dimyristoylglycerol <=> UDP + Diglucosyl-1,2 dimyristoylglycerol  (cytosol)

116. acyl-CoA:malonyl-CoA C-acyltransferase (decarboxylating, oxoacyl-, EC 2.3.1.161
   Dihydromonacolin L => 11 NADPH + S-Adenosyl-L-methionine + Acetyl-CoA + 10 H+ + 8 Malonyl-CoA  (cytosol)

117. Acetyl-Coa Carboxylase (Biotin-Dependent), EC 6.4.1.2
   Carboxybiotin-carboxyl-carrier protein + Acetyl-CoA <=> Holo-[carboxylase] + Malonyl-CoA  (cytosol)
   Genes: cju:C8J_0418 or cju:C8J_0120

118. biotin carboxylase, EC 6.3.4.14
   ATP + H2CO3 + Holo-[carboxylase] <=> ADP + Phosphate + H+ + Carboxybiotin-carboxyl-carrier protein  (cytosol)
   Genes: cjj:CJJ81176_1307

119. rxn40643_c, EC 1.14.14.47
   4 O2 + 2 L-Arginine + 4 H+ + 3 Reduced-flavodoxins <=> 4 H2O + 2 Citrulline + 2 NO + 3 Oxidized-flavodoxins  (cytosol)

120. Phospholipase A1 (phosphatidylglycerol, n-C18:0) (periplasm), EC 3.1.1.32
   Phosphatidylglycerol dioctadecanoyl + H2O <=> 2-Acyl-sn-glycero-3-phosphoglycerol octadecanoyl + H+ + ocdca  (cytosol)

121. Lysophospholipase L2 (2-acylglycerophosphoglycerol, n-C18:0), EC 3.1.1.5
   H2O + 2-Acyl-sn-glycero-3-phosphoglycerol octadecanoyl <=> Glycerophosphoglycerol + H+ + ocdca  (cytosol)

122. DNA replication
   dATP + 0.5 dCTP + TTP + 0.5 dGTP + 4 ATP + H2O => DNA replication + 4 ADP + 4 Phosphate + PPi  (cytosol)

123. CDP diacylglycerol inositon 3-phosphatidyltransferase
   L-Inositol + CDP-1,2-dihexadecanoylglycerol <=> CMP + H+ + 1-Phosphatidyl-myo-inositol  (cytosol)

124. phospholipase C
   H2O + 1-Phosphatidyl-myo-inositol <=> 1,2-Diacyl-sn-glycerol dihexadecanoyl + H+ + Inositol 1-phosphate  (cytosol)

125. palmitoyl-UDP-glucosyltransferase (monoglucosyl)
   UDP-glucose + 1,2-Diacyl-sn-glycerol dihexadecanoyl <=> UDP + Monoglucosyl-1,2 dipalmitoylglycerol  (cytosol)

126. palmitoyl-UDP-glucosyltransferase (diglucosyl)
   Monoglucosyl-1,2 dipalmitoylglycerol + UDP-glucose <=> Diglucosyl-1,2 dipalmitoylglycerol + UDP  (cytosol)

127. JM_Cre_737
   <=> ATP + ADP  (cytosol)

128. Magnesium-Protoporphyrin Ix Monomethyl Ester (Oxidative) Cyclase, EC 1.14.13.81
   3 NADPH + 3 O2 + 2 H+ + Mg-Protoporphyrin IX 13-monomethyl ester <=> 5 H2O + 3 NADP + Divinylprotochlorophyllide  (cytosol)

129. Phosphatidylglycerol synthase (n-C14:0), EC 2.7.8.5
   Glycerol-3-phosphate + CDP-1,2-ditetradecanoylglycerol <=> CMP + Phosphatidylglycerophosphate ditetradecanoyl  (cytosol)

130. ADP Glucose Pyrophosphorylase, EC 2.7.7.27
   50 ATP + 50 Glucose-1-phosphate <=> 50 ADP + 50 PPi + Starch  (cytosol)

131. 1,4-alpha-D-glucan maltohexaohydrolase, EC 3.2.1.1, 3.2.1.98
   H2O => Maltohexaose  (cytosol)

Genes: wen:wHa_01880, swo:Swol_0600, lsd:EMK97_18055, mzi:HWN40_06070, drm:Dred_1554, micg:GJV80_17860, tjr:TherJR_1765, mpur:MARPU_11275, slac:SKTS_23530, had:CDV25_03565, hmr:Hipma_0333, gtl:EP073_05690, caby:Cabys_1654, paco:AACT_2886, tpi:TREPR_3204, cju:C8J_1500, cju:C8J_1345, cju:C8J_1071, cju:C8J_1344, roc:HF520_02550, thet:F1847_00260, cju:C8J_1213, cju:C8J_0334, cju:C8J_0306, cju:C8J_0364, mfo:Metfor_0144, hala:Hrd1104_02775, atm:ANT_22050, cju:C8J_0548, cju:C8J_1570, rum:CK1_05510, gme:Gmet_1922, cju:C8J_1508, csc:Csac_1641, emt:CPZ25_009155, cjj:CJJ81176_1446, cju:C8J_1343, cju:C8J_0497, cju:C8J_0499, cjj:CJJ81176_0560, cju:C8J_0498, mmx:MmarC6_1451, bju:BJ6T_83700, ave:Arcve_1017, taz:TREAZ_1731, pmob:HG718_01310, cad:Curi_c25190, vbo:CKY39_14645, dsf:UWK_00711, mok:Metok_0858, fnu:FN0907, cju:C8J_1367, seqi:A6J79_08830, iho:Igni_0160, cju:C8J_0782, cju:C8J_1535, cju:C8J_0050, meth:MBMB1_1731, cju:C8J_1579, bcp:BLBCPU_438, dal:Dalk_2742, hcm:HCD_00825, hcr:X271_00604, cju:C8J_0898, dte:Dester_0727, tit:Thit_2402, cju:C8J_1132, fbr:FBFL15_2303, laca:LAC1533_1324, cju:C8J_1182, rhj:HZY79_12550, cju:C8J_0719, cju:C8J_0507, amac:MASE_09290, sks:FCN78_13890, mad:HP15_p187g91, psm:PSM_A1198, amal:I607_15875, scot:HBA18_16695, ppsy:AOC04_12150, wsu:WS0043, taa:NMY3_00408, cju:C8J_0536, cje:Cj0575, cjx:BN867_10880, ara:Arad_0037, psf:PSE_3210, cju:C8J_0947, nba:CUN60_05185, lagg:B0E33_10030, vei:Veis_0353, cju:C8J_1314, fbl:Fbal_0446, mdr:MDOR_23490, hhy:Halhy_4875, shew:CKQ84_06780, cju:C8J_0731, bic:LMTR13_09660, cju:C8J_1406, tki:TKV_c02260, hor:Hore_06940, cju:C8J_0418, cju:C8J_0120, cjv:MTVDSCj20_0798, cju:C8J_0368, cju:C8J_1575, cju:C8J_0480, cfus:CYFUS_007541, mich:FJK98_21535, afc:AFAEC_0067, cju:C8J_1212, cjj:CJJ81176_1307, cju:C8J_1303, cjn:ICDCCJ07001_647, xba:C7S18_18470, cjj:CJJ81176_1127, cju:C8J_0848, cju:C8J_0033, noh:G5V57_16060